One subsystem of Path2Models BMID000000140968, a genome-scale metabolic model of Escherichia coli (strain 55989 / EAEC): 12 reactions and 15 genes.
The model assigns no subsystems; reactions are grouped by the KEGG pathway of their KEGG reaction, so a group may be only a fragment of its pathway. Arrows are two-way because the pipeline did not curate directions.

reaction | equation | compartment | EC | gene rule | PMID
5,10-Methylenetetrahydrofolate:glycine hydroxymethyltransferase | (6R)-5,10-methylenetetrahydrofolate + H2O + glycine <=> L-serine + (6S)-5,6,7,8-tetrahydrofolate | intracellular | 2.1.2.1 | EC55989_2837 or EC55989_3192 or MetaCyc_GJOM_2893_MONOMER | -
(5-Glutamyl)-peptide:amino-acid 5-glutamyltransferase | H2O + gamma-Glutamyl-beta-cyanoalanine <=> H(+) + 3-cyano-L-alaninate + L-glutamate | intracellular | 2.3.2.2 | EC55989_3855 | -
gamma-Glutamyl-beta-aminopropiononitrile amidohydrolase | H2O + gamma-glutamyl-beta-aminopropiononitrile <=> β-aminopropionitrile + L-glutamate | intracellular | 2.3.2.2 | EC55989_3855 | -
RXN-5341.c | H2O + linamarin <=> beta-D-glucose + 2-hydroxy-2-methylpropanenitrile | intracellular | 3.2.1.21 | EC55989_2382 or MetaCyc_GJOM_2434_MONOMER | -
RXN-9674.c | beta-D-glucose + (2R)-2-hydroxy-2-methylbutanenitrile <=> lotaustralin + H2O | intracellular | 3.2.1.21 | EC55989_2382 or MetaCyc_GJOM_2434_MONOMER | -
RXN-9588.c | H2O + dhurrin <=> beta-D-glucose + (S)-4-hydroxymandelonitrile | intracellular | 3.2.1.-, 3.2.1.21 | EC55989_2382 | -
amygdalin beta-glucosidase | H2O + (R)-amygdalin <=> (R)-prunasin + D-glucopyranose | intracellular | 3.2.1.117, 3.2.1.21 | EC55989_2382 | -
(R)-Prunasin beta-D-glucohydrolase | H2O + (R)-prunasin <=> mandelonitrile + D-glucopyranose | intracellular | 3.2.1.118, 3.2.1.21 | EC55989_2382 | -
N-hydroxy-L-phenylalanine,NADPH:oxygen oxidoreductase (N-hydroxylating) | H2O + N,N-dihydroxy-L-phenylalaninate + NADP(+) <=> H(+) + N-hydroxy-L-phenylalaninate + dioxygen + NADPH | intracellular | 1.14.13.124 | - | -
L-phenylalanine,NADPH:oxygen oxidoreductase (N-hydroxylating) | H2O + N-hydroxy-L-phenylalaninate + NADP(+) <=> dioxygen + NADPH + L-phenylalanine | intracellular | 1.14.13.124 | - | -
L-aspartate:ammonia ligase (AMP-forming) | H(+) + diphosphate(3-) + AMP + L-asparagine zwitterion <=> NH4(+) + ATP + L-aspartate(1-) | intracellular | 6.3.1.1, 6.3.5.4 | EC55989_4219 or EC55989_0660 or EC55989_1936 or EC55989_3250 or MetaCyc_GJOM_674_MONOMER or MetaCyc_GJOM_4287_MONOMER | -
L-Asparagine amidohydrolase | NH4(+) + L-aspartate(1-) <=> L-asparagine zwitterion + H2O | intracellular | 3.5.1.1, 3.5.1.38, 3.5.5.4 | EC55989_1936 or EC55989_3250 or EC55989_0660 or EC55989_4219 or MetaCyc_GJOM_891_MONOMER or MetaCyc_GJOM_1973_MONOMER or MetaCyc_GJOM_3320_MONOMER | -

Genes: EC55989_4219, EC55989_0660, EC55989_1936, EC55989_3250, MetaCyc_GJOM_674_MONOMER, MetaCyc_GJOM_4287_MONOMER, MetaCyc_GJOM_891_MONOMER, MetaCyc_GJOM_1973_MONOMER, MetaCyc_GJOM_3320_MONOMER, EC55989_2837, EC55989_3192, MetaCyc_GJOM_2893_MONOMER, EC55989_3855, EC55989_2382, MetaCyc_GJOM_2434_MONOMER

Subsystem: Cyanoamino acid metabolism